One subsystem of Path2Models BMID000000142391, a genome-scale metabolic model of Carnobacterium maltaromaticum LMA28: 5 reactions and 8 genes.
The model assigns no subsystems; reactions are grouped by the KEGG pathway of their KEGG reaction, so a group may be only a fragment of its pathway. Arrows are two-way because the pipeline did not curate directions.

reaction | equation | compartment | EC | gene rule | PMID
R07765 | H(+) + NADH(2-) + (2E)-Octadecenoyl-[acp] ⇌ Octadecanoyl-[acyl-carrier protein] + NAD(+) | intracellular | 1.3.1.93 | BN424_2619 or BN424_2128 | -
R07764 | H2O + (2E)-Octadecenoyl-[acp] ⇌ 3-Hydroxyoctadecanoyl-[acp] | intracellular | 4.2.1.134 | BN424_2123 | -
R07763 | H(+) + 3-Oxostearoyl-[acp] + NADPH ⇌ 3-Hydroxyoctadecanoyl-[acp] + NADP(+) | intracellular | 1.1.1.100 | BN424_186 or BN424_2126 or BN424_2211 or BN424_3660 | -
R07759 | H(+) + 3-oxooctadecanoyl-CoA(4-) + NADPH ⇌ 3-hydroxyoctadecanoyl-CoA(4-) + NADP(+) | intracellular | 1.1.1.-, 1.1.1.211, 1.1.1.330 | BN424_186 or BN424_2126 or BN424_2211 or BN424_3660 | -
R07762 | CO(2) + 3-Oxostearoyl-[acp] + holo-[acyl-carrier protein] ⇌ carboxyacetyl-[acyl-carrier protein] + palmitoyl-[acyl-carrier protein] | intracellular | 2.3.1.179, 2.3.1.199, 2.3.1.41 | BN424_2125 | -

Genes: BN424_2619, BN424_2128, BN424_2123, BN424_2125, BN424_186, BN424_2126, BN424_2211, BN424_3660

Subsystem: Biosynthesis of unsaturated fatty acids